Tetracycline biosynthesis in Vibrio vulnificus (strain YJ016)
Subsystem of Path2Models BMID000000141316, a genome-scale metabolic model of Vibrio vulnificus (strain YJ016). It holds 1 reaction and 5 genes.
The model assigns no subsystems; reactions are grouped by the KEGG pathway of their KEGG reaction, so a group may be only a fragment of its pathway. Arrows are two-way because the pipeline did not curate directions.

reaction | equation | compartment | EC | gene rule | PMID
Acetyl-CoA:carbon-dioxide ligase (ADP-forming) | H(+) + malonyl-CoA(5-) + ADP + phosphate ⇌ acetyl-CoA(4-) + ATP + bicarbonate | intracellular | 6.4.1.2 | VV2424 or VV2540 or VV3135 or VV3136 or VVA1674 | -